Microbial metabolism in diverse environments - Diaphorobacter ruginosibacter (part 2 of 2)
KEGG pathway drg01120
Organism: Diaphorobacter ruginosibacter (Prokaryotes > Bacteria > Betaproteobacteria > Diaphorobacter)
Projected from a reference pathway through KEGG orthologs, so not all of it need apply to this organism.
Only part of this genome's gene assignments is listed here.

## Further reactions
Glycolate <=> Glyoxylate. Glycolate + Oxygen <=> Glyoxylate + Hydrogen peroxide (R00475, EC 1.1.3.15). Catalysed by glycolate dehydrogenase FAD-binding subunit: glcE (H9K76_00250); glycolate dehydrogenase iron-sulfur subunit: glcF (H9K76_00255).
Glycolate <=> Glyoxylate. Glycolate + Acceptor <=> Glyoxylate + Reduced acceptor (R00476, EC 1.1.99.14). Catalysed by glycolate dehydrogenase FAD-binding subunit: glcE; glycolate dehydrogenase iron-sulfur subunit: glcF.
Succinate <=> Succinyl-CoA. Succinyl-CoA + Acetate <=> Acetyl-CoA + Succinate (R10343, EC 2.8.3.18). Catalysed by succinyl-CoA:acetate CoA-transferase: H9K76_20170.
Fumarate + Acetoacetate <=> 4-Fumarylacetoacetate. Acetoacetate + Fumarate <=> 4-Fumarylacetoacetate + H2O (R01364, EC 3.7.1.2). Catalysed by fumarylacetoacetase: fahA (H9K76_06590), fahA (H9K76_23110).
(S)-Malate <=> Glyoxylate. (S)-Malate + CoA <=> Acetyl-CoA + H2O + Glyoxylate (R00472, EC 2.3.3.9). Catalysed by malate synthase: H9K76_01485.
Pyruvate <=> Phosphoenolpyruvate. ATP + Pyruvate <=> ADP + Phosphoenolpyruvate (R00200, EC 2.7.1.40). Catalysed by pyruvate kinase: pyk (H9K76_21980).
Phosphonoacetaldehyde <=> Phosphonoacetate. Phosphonoacetaldehyde + NAD+ + H2O <=> Phosphonoacetate + NADH + H+ (R04251, EC 1.2.1.-). Catalysed by phosphonoacetaldehyde dehydrogenase: phnY (H9K76_21715).
Phosphonoacetate <=> Acetate. Phosphonoacetate + H2O <=> Acetate + Orthophosphate (R00318, EC 3.11.1.2). Catalysed by phosphonoacetate hydrolase: phnA (H9K76_21720).
Pyruvate <=> Acetyl-CoA. Pyruvate + CoA + NAD+ <=> Acetyl-CoA + CO2 + NADH + H+ (R00209, EC 1.2.1.104). Catalysed by pyruvate dehydrogenase E1 component: aceE (H9K76_03350), aceE (H9K76_09565), mdeB (H9K76_14335); dihydrolipoyl dehydrogenase: lpdA (H9K76_09575), lpdA (H9K76_10420), H9K76_11720; pyruvate dehydrogenase E2 component (dihydrolipoyllysine-residue acetyltransferase): aceF (H9K76_09570).
Pyruvate + Succinate semialdehyde <=> 2,4-Dihydroxyhept-2-enedioate. Succinate semialdehyde + Pyruvate <=> 2,4-Dihydroxyhept-2-enedioate (R01647, EC 4.1.2.52). Catalysed by 4-hydroxy-2-oxoheptanedioate aldolase: H9K76_08070.
(S)-3-Hydroxybutanoyl-CoA <=> Acetoacetyl-CoA. (S)-3-Hydroxybutanoyl-CoA + NADP+ <=> Acetoacetyl-CoA + NADPH + H+ (R01976, EC 1.1.1.157). Catalysed by 3-hydroxybutyryl-CoA dehydrogenase: H9K76_02350, H9K76_12610.
4-Methylcatechol <=> 3-Methyl-cis,cis-hexadienedioate. 4-Methylcatechol + Oxygen <=> 3-Methyl-cis,cis-hexadienedioate (R05299, EC 1.13.11.1). Catalysed by catechol 1,2-dioxygenase: H9K76_08330.
3-Methyl-cis,cis-hexadienedioate <=> 3-Methylmuconolactone (R09229, EC 5.5.1.1). Catalysed by muconate cycloisomerase: H9K76_23280.
Oxaloacetate <=> Phosphoenolpyruvate. GTP + Oxaloacetate <=> GDP + Phosphoenolpyruvate + CO2 (R00431, EC 4.1.1.32). Catalysed by phosphoenolpyruvate carboxykinase (GTP): H9K76_22990.
Oxaloacetate <=> Phosphoenolpyruvate. ITP + Oxaloacetate <=> IDP + Phosphoenolpyruvate + CO2 (R00726, EC 4.1.1.32). Catalysed by phosphoenolpyruvate carboxykinase (GTP): H9K76_22990.
L-Glutamate <=> 2-Oxoglutarate. L-Glutamate + NAD+ + H2O <=> 2-Oxoglutarate + Ammonia + NADH + H+ (R00243, EC 1.4.1.3). Catalysed by glutamate dehydrogenase (NAD(P)+): H9K76_23240.
2-Oxoglutarate <=> Succinyl-CoA. 2-Oxoglutarate + CoA + NAD+ <=> Succinyl-CoA + CO2 + NADH + H+ (R08549, EC 1.2.1.105). Catalysed by 2-oxoglutarate dehydrogenase E1 component: H9K76_10410; dihydrolipoyl dehydrogenase: lpdA, H9K76_11720; 2-oxoglutarate dehydrogenase E2 component (dihydrolipoamide succinyltransferase): odhB (H9K76_10415).
(S)-4-Amino-5-oxopentanoate <=> 5-Aminolevulinate. 5-Aminolevulinate <=> (S)-4-Amino-5-oxopentanoate (R02272, EC 5.4.3.8). Catalysed by glutamate-1-semialdehyde 2,1-aminomutase: hemL (H9K76_19275).
5-Aminolevulinate <=> Porphobilinogen. 2 5-Aminolevulinate <=> Porphobilinogen + 2 H2O (R00036, EC 4.2.1.24). Catalysed by porphobilinogen synthase: hemB (H9K76_00775).
Porphobilinogen <=> Hydroxymethylbilane. 4 Porphobilinogen + H2O <=> Hydroxymethylbilane + 4 Ammonia (R00084, EC 2.5.1.61). Catalysed by hydroxymethylbilane synthase: hemC (H9K76_06540).
Hydroxymethylbilane <=> Uroporphyrinogen III. Hydroxymethylbilane <=> Uroporphyrinogen III + H2O (R03165, EC 4.2.1.75). Catalysed by uroporphyrinogen-III synthase: H9K76_06535.
Uroporphyrinogen III <=> Precorrin 2. 2 S-Adenosyl-L-methionine + Uroporphyrinogen III <=> 2 S-Adenosyl-L-homocysteine + Precorrin 2 (R03194, EC 2.1.1.107). Catalysed by uroporphyrin-III C-methyltransferase: cobA (H9K76_06980), cobA (H9K76_20540).
Isocitrate <=> Glyoxylate. Isocitrate <=> Succinate + Glyoxylate (R00479, EC 4.1.3.1). Catalysed by isocitrate/methylisocitrate lyase: aceA.
L-Serine <=> O-Acetyl-L-serine. L-Serine + Acetyl-CoA <=> O-Acetyl-L-serine + CoA (R00586, EC 2.3.1.30). Catalysed by serine O-acetyltransferase: cysE (H9K76_06830).
Hydrogen sulfide + O-Acetyl-L-serine <=> Acetate + L-Cysteine. O-Acetyl-L-serine + Hydrogen sulfide <=> L-Cysteine + Acetate (R00897, EC 2.5.1.47). Catalysed by cysteine synthase: H9K76_06025.
2-Phospho-D-glycerate <=> 3-Phospho-D-glycerate (R01518, EC 5.4.2.11). Catalysed by 2,3-bisphosphoglycerate-dependent phosphoglycerate mutase: gpmA (H9K76_18705).
alpha-D-Glucose 6-phosphate <=> beta-D-Fructose 6-phosphate (R02740, EC 5.3.1.9). Catalysed by glucose-6-phosphate isomerase: pgi.
4-Maleylacetoacetate <=> 4-Fumarylacetoacetate (R03181, EC 5.2.1.2). Catalysed by maleylacetoacetate isomerase: maiA (H9K76_11310).
Formate <=> CO2. Formate + NAD+ <=> H+ + CO2 + NADH (R00519, EC 1.17.1.9). Catalysed by formate dehydrogenase major subunit: fdnG (H9K76_18345); formate dehydrogenase iron-sulfur subunit: fdxH (H9K76_18350); formate dehydrogenase subunit gamma: H9K76_18355.
Benzoyl-CoA <=> 2,3-Epoxy-2,3-dihydrobenzoyl-CoA. Benzoyl-CoA + NADPH + H+ + Oxygen <=> 2,3-Epoxy-2,3-dihydrobenzoyl-CoA + NADP+ + H2O (R09555, EC 1.14.13.208). Catalysed by benzoyl-CoA 2,3-epoxidase subunit A: boxA (H9K76_04120); benzoyl-CoA 2,3-epoxidase subunit B: boxB (H9K76_04125).
4-Hydroxybenzoate <=> 4-Hydroxybenzoyl-CoA. 4-Hydroxybenzoyl-CoA + H2O <=> 4-Hydroxybenzoate + CoA (R01301, EC 3.1.2.23). Catalysed by 4-hydroxybenzoyl-CoA thioesterase: H9K76_22560.
Benzoate <=> Benzoyl-CoA. ATP + Benzoate + CoA <=> AMP + Diphosphate + Benzoyl-CoA (R01422, EC 6.2.1.25). Catalysed by benzoate-CoA ligase: H9K76_04160.
2,3-Dihydroxytoluene <=> 2-Hydroxy-6-keto-2,4-heptadienoate. 2,3-Dihydroxytoluene + Oxygen <=> 2-Hydroxy-6-keto-2,4-heptadienoate (R04089, EC 1.13.11.2). Catalysed by catechol 2,3-dioxygenase: H9K76_11620.
S-(Hydroxymethyl)glutathione <=> S-Formylglutathione. S-(Hydroxymethyl)glutathione + NAD+ <=> S-Formylglutathione + NADH + H+ (R06983, EC 1.1.1.284). Catalysed by S-(hydroxymethyl)glutathione dehydrogenase / alcohol dehydrogenase: H9K76_07255.
S-Formylglutathione <=> Formate. S-Formylglutathione + H2O <=> Formate + Glutathione (R00527, EC 3.1.2.12). Catalysed by S-formylglutathione hydrolase: fghA (H9K76_07250).
Toluene <=> o-Cresol. Toluene + Oxygen + NADH + H+ <=> o-Cresol + NAD+ + H2O (R03560, EC 1.14.13.243). Catalysed by phenol/toluene 2-monooxygenase (NADH) P3/A3: H9K76_11600; phenol/toluene 2-monooxygenase (NADH) P1/A1: H9K76_11590; phenol/toluene 2-monooxygenase (NADH) P2/A2: H9K76_11595; phenol/toluene 2-monooxygenase (NADH) P4/A4: H9K76_11605; phenol/toluene 2-monooxygenase (NADH) P5/A5: H9K76_11610; phenol/toluene 2-monooxygenase (NADH) P0/A0: H9K76_11585.
o-Cresol <=> 2,3-Dihydroxytoluene. o-Cresol + Oxygen + NADH + H+ <=> 2,3-Dihydroxytoluene + NAD+ + H2O (R03608, EC 1.14.13.243). Catalysed by phenol/toluene 2-monooxygenase (NADH) P3/A3: H9K76_11600; phenol/toluene 2-monooxygenase (NADH) P1/A1: H9K76_11590; phenol/toluene 2-monooxygenase (NADH) P2/A2: H9K76_11595; phenol/toluene 2-monooxygenase (NADH) P4/A4: H9K76_11605; phenol/toluene 2-monooxygenase (NADH) P5/A5: H9K76_11610; phenol/toluene 2-monooxygenase (NADH) P0/A0: H9K76_11585.
D-Gluconic acid <=> 6-Phospho-D-gluconate. ATP + D-Gluconic acid <=> ADP + 6-Phospho-D-gluconate (R01737, EC 2.7.1.12). Catalysed by gluconokinase: H9K76_11025.
D-Gluconic acid <=> 2-Keto-D-gluconic acid. D-Gluconic acid + NADP+ <=> 2-Keto-D-gluconic acid + NADPH + H+ (R01739, EC 1.1.1.215). Catalysed by glyoxylate/hydroxypyruvate/2-ketogluconate reductase: H9K76_13105.
L-Aspartate 4-semialdehyde <=> (2S,4S)-4-Hydroxy-2,3,4,5-tetrahydrodipicolinate. L-Aspartate 4-semialdehyde + Pyruvate <=> (2S,4S)-4-Hydroxy-2,3,4,5-tetrahydrodipicolinate + H2O (R10147, EC 4.3.3.7). Catalysed by 4-hydroxy-tetrahydrodipicolinate synthase: H9K76_05845.
2-Oxohept-3-enedioate <=> 2,4-Dihydroxyhept-2-enedioate. 2-Oxohept-3-enedioate + H2O <=> 2,4-Dihydroxyhept-2-enedioate (R04132, EC 4.2.1.-). Catalysed by 2-oxo-hept-3-ene-1,7-dioate hydratase: hpaH (H9K76_07815), hpaH (H9K76_08060).
3-Hydroxypimeloyl-CoA <=> 3-Oxopimeloyl-CoA. 3-Hydroxypimeloyl-CoA + NAD+ <=> 3-Oxopimeloyl-CoA + NADH + H+ (R05305, EC 1.1.1.35). Catalysed by 3-hydroxyacyl-CoA dehydrogenase / enoyl-CoA hydratase / 3-hydroxybutyryl-CoA epimerase: H9K76_15640; 3-hydroxyacyl-CoA dehydrogenase: H9K76_02945, H9K76_07940, H9K76_12760.
3-Oxopimeloyl-CoA <=> Glutaryl-CoA. 3-Oxopimeloyl-CoA + CoA <=> Glutaryl-CoA + Acetyl-CoA (R05586, EC 2.3.1.16). Catalysed by acetyl-CoA acyltransferase: H9K76_02950, H9K76_10065, H9K76_15580.
Xanthine <=> Urate. Xanthine + NAD+ + H2O <=> Urate + NADH + H+ (R02103, EC 1.17.1.4). Catalysed by xanthine dehydrogenase small subunit: xdhA (H9K76_06085), xdhA (H9K76_11875); xanthine dehydrogenase large subunit: xdhB (H9K76_06080), xdhB (H9K76_11880).
5-Hydroxyisourate <=> 5-Hydroxy-2-oxo-4-ureido-2,5-dihydro-1H-imidazole-5-carboxylate. 5-Hydroxyisourate + H2O <=> 5-Hydroxy-2-oxo-4-ureido-2,5-dihydro-1H-imidazole-5-carboxylate (R06601, EC 3.5.2.17). Catalysed by 5-hydroxyisourate hydrolase: uraH (H9K76_16920), uraH (H9K76_19085).
(S)-Allantoin <=> Allantoate. (S)-Allantoin + H2O <=> Allantoate (R02425, EC 3.5.2.5). Catalysed by allantoinase: puuE (H9K76_16930).
Urea <=> HCO3- + Ammonia. Urea + 2 H2O <=> HCO3- + 2 Ammonia (R13420, EC 3.5.1.5). Catalysed by urease subunit alpha: ureC (H9K76_20630); urease subunit beta: H9K76_20625; urease subunit gamma: H9K76_20615.
Ammonia <=> L-Glutamine. ATP + L-Glutamate + Ammonia <=> ADP + Orthophosphate + L-Glutamine (R00253, EC 6.3.1.2). Catalysed by glutamine synthetase: glnA (H9K76_16525).
(S)-Allantoin <=> (R)(-)-Allantoin (R03925, EC 5.1.99.3). Catalysed by allantoin racemase: H9K76_15555.
Acrylic acid <=> Acrylamide. Acrylic acid + Ammonia <=> Acrylamide + H2O (R05551, EC 3.5.1.4). Catalysed by amidase: H9K76_06345, H9K76_16155.
3-Oxoadipate <=> 3-Oxoadipyl-CoA. Succinyl-CoA + 3-Oxoadipate <=> Succinate + 3-Oxoadipyl-CoA (R02990, EC 2.8.3.6). Catalysed by 3-oxoadipate CoA-transferase, alpha subunit: H9K76_07925, H9K76_19030; 3-oxoadipate CoA-transferase, beta subunit: H9K76_07920, H9K76_19025.
Parapyruvate <=> Pyruvate. Parapyruvate <=> 2 Pyruvate (R00008, EC 4.1.3.17). Catalysed by 4-hydroxy-4-methyl-2-oxoglutarate aldolase: H9K76_14355, ligK (H9K76_16945).
D-Glucose 1-phosphate <=> UDP-glucose. UTP + D-Glucose 1-phosphate <=> Diphosphate + UDP-glucose (R00289, EC 2.7.7.9). Catalysed by UTP--glucose-1-phosphate uridylyltransferase: galU (H9K76_06460).
4-Carboxy-4-hydroxy-2-oxoadipate <=> Pyruvate + Oxaloacetate. 4-Carboxy-4-hydroxy-2-oxoadipate <=> Oxaloacetate + Pyruvate (R00350, EC 4.1.3.17). Catalysed by 4-hydroxy-4-methyl-2-oxoglutarate aldolase: H9K76_14355, ligK.
O-Phospho-L-serine <=> L-Serine. O-Phospho-L-serine + H2O <=> L-Serine + Orthophosphate (R00582, EC 3.1.3.3). Catalysed by phosphoserine phosphatase: serB (H9K76_15800), serB (H9K76_16415).
Ethanol <=> Acetaldehyde. Ethanol + NAD+ <=> Acetaldehyde + NADH + H+ (R00754, EC 1.1.1.1). Catalysed by S-(hydroxymethyl)glutathione dehydrogenase / alcohol dehydrogenase: H9K76_07255.
D-Fructose 1-phosphate <=> Glycerone phosphate. D-Fructose 1-phosphate <=> Glycerone phosphate + D-Glyceraldehyde (R02568, EC 4.1.2.13). Catalysed by fructose-bisphosphate aldolase, class II: H9K76_21990.
Butanal <=> Butanoyl-CoA. Butanal + CoA + NAD+ <=> Butanoyl-CoA + NADH + H+ (R01172, EC 1.2.1.10). Catalysed by acetaldehyde dehydrogenase: H9K76_21085.
Pyridoxamine <=> Pyridoxal. Pyridoxamine + H2O + Oxygen <=> Pyridoxal + Ammonia + Hydrogen peroxide (R01710, EC 1.4.3.5). Catalysed by pyridoxamine 5'-phosphate oxidase: pdxH (H9K76_11000).
Pyridoxine <=> Pyridoxal. Pyridoxine + Oxygen <=> Pyridoxal + Hydrogen peroxide (R01711, EC 1.4.3.5). Catalysed by pyridoxamine 5'-phosphate oxidase: pdxH.
O-Phospho-L-homoserine <=> L-Threonine. O-Phospho-L-homoserine + H2O <=> L-Threonine + Orthophosphate (R01466, EC 4.2.3.1). Catalysed by threonine synthase: H9K76_17170.
L-Homoserine <=> L-Aspartate 4-semialdehyde. L-Homoserine + NAD+ <=> L-Aspartate 4-semialdehyde + NADH + H+ (R01773, EC 1.1.1.3). Catalysed by homoserine dehydrogenase: H9K76_20500.
L-Homoserine <=> L-Aspartate 4-semialdehyde. L-Homoserine + NADP+ <=> L-Aspartate 4-semialdehyde + NADPH + H+ (R01775, EC 1.1.1.3). Catalysed by homoserine dehydrogenase: H9K76_20500.
N-Succinyl-LL-2,6-diaminoheptanedioate <=> LL-2,6-Diaminoheptanedioate. N-Succinyl-LL-2,6-diaminoheptanedioate + H2O <=> Succinate + LL-2,6-Diaminoheptanedioate (R02734, EC 3.5.1.18). Catalysed by succinyl-diaminopimelate desuccinylase: dapE (H9K76_11265).
LL-2,6-Diaminoheptanedioate <=> meso-2,6-Diaminoheptanedioate (R02735, EC 5.1.1.7). Catalysed by diaminopimelate epimerase: dapF (H9K76_19770).
meso-2,6-Diaminoheptanedioate <=> L-Lysine. meso-2,6-Diaminoheptanedioate <=> L-Lysine + CO2 (R00451, EC 4.1.1.20). Catalysed by diaminopimelate decarboxylase: lysA (H9K76_18680).
L-Fuculose 1-phosphate <=> (S)-Lactaldehyde + Glycerone phosphate. L-Fuculose 1-phosphate <=> Glycerone phosphate + (S)-Lactaldehyde (R02262, EC 4.1.2.17). Catalysed by L-fuculose-phosphate aldolase: H9K76_09490.
2-Carboxy-2,5-dihydro-5-oxofuran-2-acetate <=> 2-Oxo-2,3-dihydrofuran-5-acetate. 2-Carboxy-2,5-dihydro-5-oxofuran-2-acetate <=> 2-Oxo-2,3-dihydrofuran-5-acetate + CO2 (R03470, EC 4.1.1.44). Catalysed by 4-carboxymuconolactone decarboxylase: H9K76_20715.
3-Hydroxy-3-(4-methylpent-3-en-1-yl)glutaryl-CoA <=> 7-Methyl-3-oxo-6-octenoyl-CoA. 3-Hydroxy-3-(4-methylpent-3-en-1-yl)glutaryl-CoA <=> 7-Methyl-3-oxo-6-octenoyl-CoA + Acetate (R08090, EC 4.1.3.4). Catalysed by hydroxymethylglutaryl-CoA lyase: H9K76_19930.
7-Methyl-3-oxo-6-octenoyl-CoA <=> 5-Methylhex-4-enoyl-CoA + Acetyl-CoA. 7-Methyl-3-oxo-6-octenoyl-CoA + CoA <=> 5-Methylhex-4-enoyl-CoA + Acetyl-CoA (R08091, EC 2.3.1.16). Catalysed by acetyl-CoA acyltransferase: H9K76_02950, H9K76_10065, H9K76_15580.
(2E)-5-Methylhexa-2,4-dienoyl-CoA <=> 3-Hydroxy-5-methylhex-4-enoyl-CoA. (2E)-5-Methylhexa-2,4-dienoyl-CoA + H2O <=> 3-Hydroxy-5-methylhex-4-enoyl-CoA (R08093, EC 4.2.1.17). Catalysed by enoyl-CoA hydratase: H9K76_19375; 3-hydroxyacyl-CoA dehydrogenase / enoyl-CoA hydratase / 3-hydroxybutyryl-CoA epimerase: H9K76_15640.
3-Hydroxy-5-methylhex-4-enoyl-CoA <=> 5-Methyl-3-oxo-4-hexenoyl-CoA. 3-Hydroxy-5-methylhex-4-enoyl-CoA + NAD+ <=> 5-Methyl-3-oxo-4-hexenoyl-CoA + NADH + H+ (R08094, EC 1.1.1.35). Catalysed by 3-hydroxyacyl-CoA dehydrogenase / enoyl-CoA hydratase / 3-hydroxybutyryl-CoA epimerase: H9K76_15640.
5-Methyl-3-oxo-4-hexenoyl-CoA <=> 3-Methylcrotonyl-CoA. 5-Methyl-3-oxo-4-hexenoyl-CoA + CoA <=> 3-Methylcrotonyl-CoA + Acetyl-CoA (R08095, EC 2.3.1.16). Catalysed by acetyl-CoA acyltransferase: H9K76_02950, H9K76_10065, H9K76_15580.
O-Phospho-L-serine <=> 3-Phosphonooxypyruvate. O-Phospho-L-serine + 2-Oxoglutarate <=> 3-Phosphonooxypyruvate + L-Glutamate (R04173, EC 2.6.1.52). Catalysed by phosphoserine aminotransferase: serC (H9K76_12985).
2,3,4,5-Tetrahydrodipicolinate <=> (2S,4S)-4-Hydroxy-2,3,4,5-tetrahydrodipicolinate. 2,3,4,5-Tetrahydrodipicolinate + NAD+ + H2O <=> (2S,4S)-4-Hydroxy-2,3,4,5-tetrahydrodipicolinate + NADH + H+ (R04198, EC 1.17.1.8). Catalysed by 4-hydroxy-tetrahydrodipicolinate reductase: dapB (H9K76_22100).
2,3,4,5-Tetrahydrodipicolinate <=> (2S,4S)-4-Hydroxy-2,3,4,5-tetrahydrodipicolinate. 2,3,4,5-Tetrahydrodipicolinate + NADP+ + H2O <=> (2S,4S)-4-Hydroxy-2,3,4,5-tetrahydrodipicolinate + NADPH + H+ (R04199, EC 1.17.1.8). Catalysed by 4-hydroxy-tetrahydrodipicolinate reductase: dapB.
3-Chloro-cis,cis-muconate <=> Protoanemonin. 3-Chloro-cis,cis-muconate <=> Protoanemonin + Hydrochloric acid + CO2 (R05390, EC 5.5.1.1). Catalysed by muconate cycloisomerase: H9K76_23280.
2-Pyrone-4,6-dicarboxylate <=> (1E)-4-Oxobut-1-ene-1,2,4-tricarboxylate. 2-Pyrone-4,6-dicarboxylate + H2O <=> (1E)-4-Oxobut-1-ene-1,2,4-tricarboxylate (R04277, EC 3.1.1.57). Catalysed by 2-pyrone-4,6-dicarboxylate lactonase: H9K76_20700.
2,3,4,5-Tetrahydrodipicolinate <=> N-Succinyl-2-L-amino-6-oxoheptanedioate. Succinyl-CoA + 2,3,4,5-Tetrahydrodipicolinate + H2O <=> CoA + N-Succinyl-2-L-amino-6-oxoheptanedioate (R04365, EC 2.3.1.117). Catalysed by 2,3,4,5-tetrahydropyridine-2,6-dicarboxylate N-succinyltransferase: dapD (H9K76_11255).
N-Succinyl-LL-2,6-diaminoheptanedioate <=> N-Succinyl-2-L-amino-6-oxoheptanedioate. N-Succinyl-LL-2,6-diaminoheptanedioate + 2-Oxoglutarate <=> N-Succinyl-2-L-amino-6-oxoheptanedioate + L-Glutamate (R04475, EC 2.6.1.17). Catalysed by acetylornithine/N-succinyldiaminopimelate aminotransferase: H9K76_06210.
4-Carboxy-4-hydroxy-2-oxoadipate <=> (1E,3E)-4-Hydroxybuta-1,3-diene-1,2,4-tricarboxylate. 4-Carboxy-4-hydroxy-2-oxoadipate <=> (1E)-4-Oxobut-1-ene-1,2,4-tricarboxylate + H2O (R04478, EC 4.2.1.83). Catalysed by 4-oxalmesaconate hydratase: H9K76_16950.
3-Sulfocatechol <=> 2-Hydroxymuconate. 3-Sulfocatechol + Oxygen + H2O <=> 2-Hydroxymuconate + Sulfite (R07795, EC 1.13.11.2). Catalysed by catechol 2,3-dioxygenase: H9K76_11620.
1,2-Dichloroethane <=> 2-Chloroethanol. 1,2-Dichloroethane + H2O <=> 2-Chloroethanol + Hydrochloric acid (R05284, EC 3.8.1.5). Catalysed by haloalkane dehalogenase: tadA (H9K76_11905).
Chloroacetaldehyde <=> Chloroacetic acid. Chloroacetaldehyde + NAD+ + H2O <=> Chloroacetic acid + NADH + H+ (R05286, EC 1.2.1.3). Catalysed by aldehyde dehydrogenase (NAD+): H9K76_09725, H9K76_10885.
4-Methylmuconolactone <=> 3-Methyl-cis,cis-hexadienedioate (R05300, EC 5.5.1.1). Catalysed by muconate cycloisomerase: H9K76_23280.
trans-1,3-Dichloropropene <=> trans-3-Chloro-2-propene-1-ol. trans-1,3-Dichloropropene + H2O <=> trans-3-Chloro-2-propene-1-ol + Hydrochloric acid (R05367, EC 3.8.1.5). Catalysed by haloalkane dehalogenase: tadA.
trans-3-Chloro-2-propene-1-ol <=> trans-3-Chloroallyl aldehyde. trans-3-Chloro-2-propene-1-ol + NAD+ <=> trans-3-Chloroallyl aldehyde + NADH + H+ (R05233, EC 1.1.1.1). Catalysed by S-(hydroxymethyl)glutathione dehydrogenase / alcohol dehydrogenase: H9K76_07255.
trans-3-Chloroallyl aldehyde <=> trans-3-Chloroacrylic acid. trans-3-Chloroallyl aldehyde + H2O <=> trans-3-Chloroacrylic acid + 2 H+ (R05237, EC 1.2.1.3). Catalysed by aldehyde dehydrogenase (NAD+): H9K76_09725, H9K76_10885.
cis-1,3-Dichloropropene <=> cis-3-Chloro-2-propene-1-ol. cis-1,3-Dichloropropene + H2O <=> cis-3-Chloro-2-propene-1-ol + Hydrochloric acid (R05368, EC 3.8.1.5). Catalysed by haloalkane dehalogenase: tadA.
cis-3-Chloro-2-propene-1-ol <=> cis-3-Chloroallyl aldehyde. cis-3-Chloro-2-propene-1-ol + NAD+ <=> cis-3-Chloroallyl aldehyde + NADH + H+ (R05234, EC 1.1.1.1). Catalysed by S-(hydroxymethyl)glutathione dehydrogenase / alcohol dehydrogenase: H9K76_07255.
cis-3-Chloroallyl aldehyde <=> cis-3-Chloroacrylic acid. cis-3-Chloroallyl aldehyde + H2O <=> cis-3-Chloroacrylic acid + 2 H+ (R05238, EC 1.2.1.3). Catalysed by aldehyde dehydrogenase (NAD+): H9K76_09725, H9K76_10885.
1,3,4,6-Tetrachloro-1,4-cyclohexadiene <=> 2,4,5-Trichloro-2,5-cyclohexadiene-1-ol. 1,3,4,6-Tetrachloro-1,4-cyclohexadiene + H2O <=> 2,4,5-Trichloro-2,5-cyclohexadiene-1-ol + Hydrochloric acid (R05369, EC 3.8.1.5). Catalysed by haloalkane dehalogenase: tadA.
2,4,5-Trichloro-2,5-cyclohexadiene-1-ol <=> 2,5-Dichloro-2,5-cyclohexadiene-1,4-diol. 2,4,5-Trichloro-2,5-cyclohexadiene-1-ol + H2O <=> 2,5-Dichloro-2,5-cyclohexadiene-1,4-diol + Hydrochloric acid (R05370, EC 3.8.1.5). Catalysed by haloalkane dehalogenase: tadA.
3-Vinylcatechol <=> 2-Hydroxy-6-oxoocta-2,4,7-trienoate. 3-Vinylcatechol + Oxygen <=> 2-Hydroxy-6-oxoocta-2,4,7-trienoate (R05404, EC 1.13.11.2). Catalysed by catechol 2,3-dioxygenase: H9K76_11620.
2-Hydroxy-6-oxoocta-2,4,7-trienoate <=> 2-Hydroxy-2,4-pentadienoate + Acrylic acid. 2-Hydroxy-6-oxoocta-2,4,7-trienoate + H2O <=> 2-Hydroxy-2,4-pentadienoate + Acrylic acid (R05362, EC 3.7.1.9). Catalysed by 2-hydroxymuconate-semialdehyde hydrolase: H9K76_11640.
Benzoylacetyl-CoA <=> Benzoyl-CoA. Benzoylacetyl-CoA + CoA <=> Benzoyl-CoA + Acetyl-CoA (R05506, EC 2.3.1.16). Catalysed by acetyl-CoA acyltransferase: H9K76_02950, H9K76_10065, H9K76_15580.
4-Chlorocatechol <=> 3-Chloro-cis,cis-muconate. 4-Chlorocatechol + Oxygen <=> 3-Chloro-cis,cis-muconate (R04258, EC 1.13.11.1). Catalysed by catechol 1,2-dioxygenase: H9K76_08330.
4-Chlorocatechol <=> 5-Chloro-2-hydroxymuconic semialdehyde. 4-Chlorocatechol + Oxygen <=> 5-Chloro-2-hydroxymuconic semialdehyde (R05406, EC 1.13.11.2). Catalysed by catechol 2,3-dioxygenase: H9K76_11620.
Limonene-1,2-epoxide <=> Limonene-1,2-diol. Limonene-1,2-epoxide + H2O <=> Limonene-1,2-diol (R05784, EC 3.3.2.8). Catalysed by limonene-1,2-epoxide hydrolase: H9K76_10030.
1-Hydroxymethylnaphthalene <=> 1-Naphthaldehyde. 1-Hydroxymethylnaphthalene + NAD+ <=> 1-Naphthaldehyde + NADH + H+ (R06917, EC 1.1.1.1). Catalysed by S-(hydroxymethyl)glutathione dehydrogenase / alcohol dehydrogenase: H9K76_07255.
(2-Naphthyl)methanol <=> 2-Naphthaldehyde. (2-Naphthyl)methanol + NAD+ <=> 2-Naphthaldehyde + NADH + H+ (R06927, EC 1.1.1.1). Catalysed by S-(hydroxymethyl)glutathione dehydrogenase / alcohol dehydrogenase: H9K76_07255.
2-Phenylacetamide <=> Phenylacetic acid. 2-Phenylacetamide + H2O <=> Phenylacetic acid + Ammonia (R02540, EC 3.5.1.4). Catalysed by amidase: H9K76_06345, H9K76_16155.
Phenylacetonitrile <=> Phenylacetic acid. Phenylacetonitrile + 2 H2O <=> Phenylacetic acid + Ammonia (R07855, EC 3.5.5.1). Catalysed by nitrilase: H9K76_18815.
beta-1,2,3,4,5,6-Hexachlorocyclohexane <=> beta-2,3,4,5,6-Pentachlorocyclohexanol. beta-1,2,3,4,5,6-Hexachlorocyclohexane + H2O <=> beta-2,3,4,5,6-Pentachlorocyclohexanol + Hydrochloric acid (R07669, EC 3.8.1.5). Catalysed by haloalkane dehalogenase: tadA.
beta-2,3,4,5,6-Pentachlorocyclohexanol <=> beta-2,3,5,6-Tetrachloro-1,4-cyclohexanediol. beta-2,3,4,5,6-Pentachlorocyclohexanol + H2O <=> beta-2,3,5,6-Tetrachloro-1,4-cyclohexanediol + Hydrochloric acid (R07670, EC 3.8.1.5). Catalysed by haloalkane dehalogenase: tadA.
Benzonitrile <=> Benzoate. Benzonitrile + 2 H2O <=> Benzoate + Ammonia (R05591, EC 3.5.5.1). Catalysed by nitrilase: H9K76_18815.
Benzamide <=> Benzoate. Benzamide + H2O <=> Benzoate + Ammonia (R05590, EC 3.5.1.4). Catalysed by amidase: H9K76_06345, H9K76_16155.
3-Fluorocatechol <=> 2-Fluoro-cis,cis-muconate. 3-Fluorocatechol + Oxygen <=> 2-Fluoro-cis,cis-muconate (R08114, EC 1.13.11.1). Catalysed by catechol 1,2-dioxygenase: H9K76_08330.
4-Fluorocatechol <=> 3-Fluoro-cis,cis-muconate. 4-Fluorocatechol + Oxygen <=> 3-Fluoro-cis,cis-muconate (R08115, EC 1.13.11.1). Catalysed by catechol 1,2-dioxygenase: H9K76_08330.
3-Fluoro-cis,cis-muconate <=> 4-Fluoromuconolactone (R08116, EC 5.5.1.1). Catalysed by muconate cycloisomerase: H9K76_23280.
Tetrachlorocatechol <=> Tetrachloro-cis,cis-muconate. Tetrachlorocatechol + Oxygen <=> Tetrachloro-cis,cis-muconate (R09134, EC 1.13.11.1). Catalysed by catechol 1,2-dioxygenase: H9K76_08330.
3-O-Methylgallate <=> 2-Pyrone-4,6-dicarboxylate. 3-O-Methylgallate + Oxygen <=> 2-Pyrone-4,6-dicarboxylate + Methanol (R04280, EC 1.13.11.-). Catalysed by 3-O-methylgallate 3,4-dioxygenase: H9K76_01280.
3-O-Methylgallate <=> 4-Carboxy-2-hydroxy-6-methoxy-6-oxohexa-2,4-dienoate. 3-O-Methylgallate + Oxygen <=> 4-Carboxy-2-hydroxy-6-methoxy-6-oxohexa-2,4-dienoate (R09272, EC 1.13.11.-). Catalysed by 3-O-methylgallate 3,4-dioxygenase: H9K76_01280.
(4S)-Limonene-1,2-epoxide <=> (1R,2R,4S)-Limonene-1,2-diol. (4S)-Limonene-1,2-epoxide + H2O <=> (1R,2R,4S)-Limonene-1,2-diol (R09387, EC 3.3.2.8). Catalysed by limonene-1,2-epoxide hydrolase: H9K76_10030.
3,4-Didehydroadipyl-CoA semialdehyde <=> 3,4-Didehydroadipyl-CoA. 3,4-Didehydroadipyl-CoA semialdehyde + NADP+ + H2O <=> 3,4-Didehydroadipyl-CoA + NADPH + H+ (R09554, EC 1.2.1.77). Catalysed by 3,4-dehydroadipyl-CoA semialdehyde dehydrogenase: H9K76_04155.
Methanesulfonic acid <=> Sulfite. Methanesulfonic acid + Reduced FMN + Oxygen <=> FMN + Sulfite + H2O + Formaldehyde (R10206, EC 1.14.14.34, 1.14.14.5). Catalysed by FMN reductase: ssuE (H9K76_04890).
3,24-Dioxocholest-4-en-26-oyl-CoA <=> 3-Oxochol-4-en-24-oyl-CoA. 3,24-Dioxocholest-4-en-26-oyl-CoA + CoA <=> 3-Oxochol-4-en-24-oyl-CoA + Propanoyl-CoA (R13467, EC 2.3.1.16). Catalysed by acetyl-CoA acyltransferase: H9K76_02950, H9K76_10065, H9K76_15580.
3,22-Dioxochol-4-en-24-oyl-CoA <=> 3-Oxopregnene-20-carboxyl-CoA. 3,22-Dioxochol-4-en-24-oyl-CoA + CoA <=> 3-Oxopregnene-20-carboxyl-CoA + Acetyl-CoA (R13471, EC 2.3.1.16). Catalysed by acetyl-CoA acyltransferase: H9K76_02950, H9K76_10065, H9K76_15580.
3-[(3aS,4S,5R,7aS)-5-Hydroxy-7a-methyl-1-oxooctahydro-1H-inden-4-yl]-3-oxopropanoyl-CoA <=> (3aS,4S,5R,7aS)-5-Hydroxy-7a-methyl-1-oxooctahydro-1H-indene-4-carboxyl-CoA + Acetyl-CoA. 3-[(3aS,4S,5R,7aS)-5-Hydroxy-7a-methyl-1-oxooctahydro-1H-inden-4-yl]-3-oxopropanoyl-CoA + CoA <=> (3aS,4S,5R,7aS)-5-Hydroxy-7a-methyl-1-oxooctahydro-1H-indene-4-carboxyl-CoA + Acetyl-CoA (R13479, EC 2.3.1.16). Catalysed by acetyl-CoA acyltransferase: H9K76_02950, H9K76_10065, H9K76_15580.
9-Carboxy-6-methyl-3,7-dioxononanoyl-CoA <=> 7-Carboxy-4-methyl-5-oxoheptanoyl-CoA. 9-Carboxy-6-methyl-3,7-dioxononanoyl-CoA + CoA <=> 7-Carboxy-4-methyl-5-oxoheptanoyl-CoA + Acetyl-CoA (R13483, EC 2.3.1.16). Catalysed by acetyl-CoA acyltransferase: H9K76_02950, H9K76_10065, H9K76_15580.

## Other genes on the map
fdx (H9K76_11525): ISC system 2Fe-2S type ferredoxin [K04755]
H9K76_20440: enoyl-CoA hydratase [K28232; EC 4.2.1.-]

## Modules complete in this genome
Pentose phosphate pathway, non-oxidative phase, fructose-6P => ribose-5P (M00007)
Homoprotocatechuate degradation, homoprotocatechuate => 2-oxohept-3-enedioate (M00533)
Benzene degradation, benzene => catechol (M00548)
Assimilatory nitrate reduction, nitrate => ammonia (M00531)
Sulfur oxidation, SOX system, thiosulfate => sulfate (M00595)
Catechol ortho-cleavage, catechol => 3-oxoadipate (M00568)
Catechol meta-cleavage, catechol => acetyl-CoA / 4-methylcatechol => propanoyl-CoA (M00569)
CAM (Crassulacean acid metabolism), dark (M00168)
Methylcitrate cycle (M00982)

## Related pathways
Glycolysis / Gluconeogenesis; Citrate cycle (TCA cycle); Pentose phosphate pathway; Fructose and mannose metabolism; Ascorbate and aldarate metabolism; Purine metabolism; Glycine, serine and threonine metabolism; Lysine biosynthesis; Lysine degradation; Tyrosine metabolism; Phenylalanine metabolism; Chlorocyclohexane and chlorobenzene degradation; Benzoate degradation; Fluorobenzoate degradation; Phosphonate and phosphinate metabolism; Inositol phosphate metabolism; Pyruvate metabolism; Dioxin degradation; Xylene degradation; Toluene degradation; Chloroalkane and chloroalkene degradation; Naphthalene degradation; Aminobenzoate degradation; Glyoxylate and dicarboxylate metabolism; Nitrotoluene degradation; Styrene degradation; Methane metabolism; Carbon fixation by Calvin cycle; Other carbon fixation pathways; Vitamin B6 metabolism; Nicotinate and nicotinamide metabolism; Limonene degradation; Pinene, camphor and geraniol degradation; Nitrogen metabolism; Sulfur metabolism; Caprolactam degradation
